oxidativeethanoldegradationI in an organism or community that the file does not name
Subsystem of PlantCoreMetabolism v2.1.0 (corihart/Thesis_code), a genome-scale metabolic model of an organism or community that the file does not name. It holds 5 reactions.

- Ethanol + NAD <=> Acetaldehyde + NADH + H+ in the cytoplasm. ALCOHOL-DEHYDROG-RXN:NIL (EC 1.1.1.1), no gene assigned.
- H2O + Acetaldehyde + NAD => NADH + Acetate + 2 H+ in the cytoplasm. RXN66-3:NIL (EC 1.2.1.3), no gene assigned.
- Acetaldehyde + NAD + H2O => Acetate + NADH + 2 H+ in the mitochondrion. RXN66-3:NIL (EC 1.2.1.3), no gene assigned.
- Acetate + CO-A + ATP => ACETYL-COA + AMP + PPi + H+ in the plastid. ACETATE--COA-LIGASE-RXN:acetate--CoA ligase (EC 6.2.1.1), no gene assigned.
- CO-A + Acetate + ATP => ACETYL-COA + AMP + PPi + 0.74 H+ in the peroxisome. ACETATE--COA-LIGASE-RXN:acetate--CoA ligase (EC 6.2.1.1), no gene assigned.